One subsystem of AGORA2 Escherichia coli BCE030 MS 09, a genome-scale metabolic model of Escherichia coli BCE030 MS 09, version 2.01: 1157 reactions (part 5 of 6).

932. D-ribose transport out via ABC system, periplasmatic
   ATP [cytosol] + Water [cytosol] + D-ribose [cytosol] → ADP [cytosol] + proton [cytosol] + hydrogenphosphate [cytosol] + D-ribose [periplasm]

933. L-Rhamnose diffusion extracellular to periplasm
   L-Rhamnose [extracellular space] ⇌ L-Rhamnose [periplasm]

934. L-rhamnose transport via proton symport, periplasmatic
   proton [periplasm] + L-Rhamnose [periplasm] ⇌ proton [cytosol] + L-Rhamnose [cytosol]

935. SKF 104557 Carbamyl Glucuronide diffusion extracellular to periplasm
   SKF 104557 Carbamyl Glucuronide [extracellular space] ⇌ SKF 104557 Carbamyl Glucuronide [periplasm]

936. Glucuronate transport in via proton symport SKF 104557 Carbamyl Glucuronide, periplasmatic
   proton [periplasm] + SKF 104557 Carbamyl Glucuronide [periplasm] → proton [cytosol] + SKF 104557 Carbamyl Glucuronide [cytosol]

937. beta-glucuronidase reaction product export SKF 104557  (N-Despropyl Ropinirole), periplasmatic
   SKF 104557 (N-Despropyl Ropinirole) [cytosol] → SKF 104557 (N-Despropyl Ropinirole) [periplasm]

938. SKF 104557  (N-Despropyl Ropinirole) diffusion extracellular to periplasm
   SKF 104557 (N-Despropyl Ropinirole) [extracellular space] ⇌ SKF 104557 (N-Despropyl Ropinirole) [periplasm]

939. SKF 96990 Glucuronide diffusion extracellular to periplasm
   SKF 96990 Glucuronide [extracellular space] ⇌ SKF 96990 Glucuronide [periplasm]

940. Glucuronate transport in via proton symport SKF 96990 Glucuronide, periplasmatic
   proton [periplasm] + SKF 96990 Glucuronide [periplasm] → proton [cytosol] + SKF 96990 Glucuronide [cytosol]

941. beta-glucuronidase reaction product export SKF 96990, periplasmatic
   SKF 96990 [cytosol] → SKF 96990 [periplasm]

942. SKF 96990 diffusion extracellular to periplasm
   SKF 96990 [extracellular space] ⇌ SKF 96990 [periplasm]

943. SKF 89124 Glucuronide diffusion extracellular to periplasm
   SKF 89124 Glucuronide [extracellular space] ⇌ SKF 89124 Glucuronide [periplasm]

944. Glucuronate transport in via proton symport SKF 89124 Glucuronide, periplasmatic
   proton [periplasm] + SKF 89124 Glucuronide [periplasm] → proton [cytosol] + SKF 89124 Glucuronide [cytosol]

945. beta-glucuronidase reaction product export Hydroxy Ropinirole, periplasmatic
   Hydroxy Ropinirole [cytosol] → Hydroxy Ropinirole [periplasm]

946. Hydroxy Ropinirole diffusion extracellular to periplasm
   Hydroxy Ropinirole [extracellular space] ⇌ Hydroxy Ropinirole [periplasm]

947. rosuvastatin-glucuronide diffusion extracellular to periplasm
   rosuvastatin-glucuronide [extracellular space] ⇌ rosuvastatin-glucuronide [periplasm]

948. Glucuronate transport in via proton symport rosuvastatin-glucuronide, periplasmatic
   proton [periplasm] + rosuvastatin-glucuronide [periplasm] → proton [cytosol] + rosuvastatin-glucuronide [cytosol]

949. beta-glucuronidase reaction product export rosuvastatin, periplasmatic
   rosuvastatin [cytosol] → rosuvastatin [periplasm]

950. rosuvastatin diffusion extracellular to periplasm
   rosuvastatin [extracellular space] ⇌ rosuvastatin [periplasm]

951. R-6-Hydroxywarfarin Glucuronate diffusion extracellular to periplasm
   R-6-Hydroxywarfarin Glucuronate [extracellular space] ⇌ R-6-Hydroxywarfarin Glucuronate [periplasm]

952. Glucuronate transport in via proton symport R-6-Hydroxywarfarin Glucuronate, periplasmatic
   R-6-Hydroxywarfarin Glucuronate [periplasm] + proton [periplasm] → R-6-Hydroxywarfarin Glucuronate [cytosol] + proton [cytosol]

953. beta-glucuronidase reaction product export R-6-Hydroxywarfarin, periplasmatic
   R-6-Hydroxywarfarin [cytosol] → R-6-Hydroxywarfarin [periplasm]

954. R-6-Hydroxywarfarin diffusion extracellular to periplasm
   R-6-Hydroxywarfarin [extracellular space] ⇌ R-6-Hydroxywarfarin [periplasm]

955. R-7-Hydroxy Warfarin Glucuronate diffusion extracellular to periplasm
   R-7-Hydroxy Warfarin Glucuronate [extracellular space] ⇌ R-7-Hydroxy Warfarin Glucuronate [periplasm]

956. Glucuronate transport in via proton symport R-7-Hydroxy Warfarin Glucuronate, periplasmatic
   R-7-Hydroxy Warfarin Glucuronate [periplasm] + proton [periplasm] → R-7-Hydroxy Warfarin Glucuronate [cytosol] + proton [cytosol]

957. beta-glucuronidase reaction product export R-7-Hydroxywarfarin, periplasmatic
   R-7-Hydroxywarfarin [cytosol] → R-7-Hydroxywarfarin [periplasm]

958. R-7-Hydroxywarfarin diffusion extracellular to periplasm
   R-7-Hydroxywarfarin [extracellular space] ⇌ R-7-Hydroxywarfarin [periplasm]

959. R-8-Hydroxywarfarin Glucuronate diffusion extracellular to periplasm
   R-8-Hydroxywarfarin Glucuronate [extracellular space] ⇌ R-8-Hydroxywarfarin Glucuronate [periplasm]

960. Glucuronate transport in via proton symport R-8-Hydroxywarfarin Glucuronate, periplasmatic
   R-8-Hydroxywarfarin Glucuronate [periplasm] + proton [periplasm] → R-8-Hydroxywarfarin Glucuronate [cytosol] + proton [cytosol]

961. beta-glucuronidase reaction product export R-8-Hydroxywarfarin, periplasmatic
   R-8-Hydroxywarfarin [cytosol] → R-8-Hydroxywarfarin [periplasm]

962. R-8-Hydroxywarfarin diffusion extracellular to periplasm
   R-8-Hydroxywarfarin [extracellular space] ⇌ R-8-Hydroxywarfarin [periplasm]

963. Salicin diffusion extracellular to periplasm
   Salicin [extracellular space] ⇌ Salicin [periplasm]

964. salicin transport via PEP:Pyr PTS, periplasmatic
   Phosphoenolpyruvate [cytosol] + Salicin [periplasm] → Pyruvate [cytosol] + Salicin 6-phosphate [cytosol]

965. D-glucitol diffusion extracellular to periplasm
   D-glucitol [extracellular space] ⇌ D-glucitol [periplasm]

966. D sorbitol transport via PEPPyr PTS, periplasmatic
   Phosphoenolpyruvate [cytosol] + D-glucitol [periplasm] → Pyruvate [cytosol] + D-Sorbitol 6-phosphate [cytosol]

967. beta-glucuronidase reaction product export Sb-611855 (Intermediate Of M3), periplasmatic
   Sb-611855 (Intermediate Of M3) [cytosol] → Sb-611855 (Intermediate Of M3) [periplasm]

968. Sb-611855 (Intermediate Of M3) diffusion extracellular to periplasm
   Sb-611855 (Intermediate Of M3) [extracellular space] ⇌ Sb-611855 (Intermediate Of M3) [periplasm]

969. beta-glucuronidase reaction product export Sb_Y (Intermediate Of M4), periplasmatic
   Sb_Y (Intermediate Of M4) [cytosol] → Sb_Y (Intermediate Of M4) [periplasm]

970. Sb_Y (Intermediate Of M4) diffusion extracellular to periplasm
   Sb_Y (Intermediate Of M4) [extracellular space] ⇌ Sb_Y (Intermediate Of M4) [periplasm]

971. SCH 488128 diffusion extracellular to periplasm
   SCH 488128 [extracellular space] ⇌ SCH 488128 [periplasm]

972. Glucuronate transport in via proton symport SCH 488128, periplasmatic
   proton [periplasm] + SCH 488128 [periplasm] → proton [cytosol] + SCH 488128 [cytosol]

973. SCH 57871 Glucuronide diffusion extracellular to periplasm
   SCH 57871 Glucuronide [extracellular space] ⇌ SCH 57871 Glucuronide [periplasm]

974. Glucuronate transport in via proton symport SCH 57871 Glucuronide, periplasmatic
   proton [periplasm] + SCH 57871 Glucuronide [periplasm] → proton [cytosol] + SCH 57871 Glucuronide [cytosol]

975. beta-glucuronidase reaction product export SCH 57871, periplasmatic
   SCH 57871 [cytosol] → SCH 57871 [periplasm]

976. SCH 57871 diffusion extracellular to periplasm
   SCH 57871 [extracellular space] ⇌ SCH 57871 [periplasm]

977. selenite diffusion extracellular to periplasm
   selenite [extracellular space] ⇌ selenite [periplasm]

978. selenate diffusion extracellular to periplasm
   selenate [extracellular space] ⇌ selenate [periplasm]

979. D-serine diffusion extracellular to periplasm
   D-serine [extracellular space] ⇌ D-serine [periplasm]

980. d_Serine transport via proton symport, periplasmatic
   proton [periplasm] + D-serine [periplasm] ⇌ proton [cytosol] + D-serine [cytosol]

981. L-serine diffusion extracellular to periplasm
   L-serine [extracellular space] ⇌ L-serine [periplasm]

982. Major Facilitator (Mfs) Tcdb:2.A.18.8.1, periplasmatic
   proton [periplasm] + L-serine [periplasm] → proton [cytosol] + L-serine [cytosol]

983. Major Facilitator (Mfs) Tcdb:2.A.1.44.1, periplasmatic
   L-serine [periplasm] ⇌ L-serine [cytosol]

984. Nw 1689 Acyl Glucuronide diffusion extracellular to periplasm
   Nw 1689 Acyl Glucuronide [extracellular space] ⇌ Nw 1689 Acyl Glucuronide [periplasm]

985. Glucuronate transport in via proton symport Nw 1689 Acyl Glucuronide, periplasmatic
   proton [periplasm] + Nw 1689 Acyl Glucuronide [periplasm] → proton [cytosol] + Nw 1689 Acyl Glucuronide [cytosol]

986. beta-glucuronidase reaction product export Nw 1689 (N-Dealkylated Safinamide), periplasmatic
   Nw 1689 (N-Dealkylated Safinamide) [cytosol] → Nw 1689 (N-Dealkylated Safinamide) [periplasm]

987. Nw 1689 (N-Dealkylated Safinamide) diffusion extracellular to periplasm
   Nw 1689 (N-Dealkylated Safinamide) [extracellular space] ⇌ Nw 1689 (N-Dealkylated Safinamide) [periplasm]

988. Sulfathiazole Glucuronide diffusion extracellular to periplasm
   Sulfathiazole Glucuronide [extracellular space] ⇌ Sulfathiazole Glucuronide [periplasm]

989. Glucuronate transport in via proton symport Sulfathiazole Glucuronide, periplasmatic
   proton [periplasm] + Sulfathiazole Glucuronide [periplasm] → proton [cytosol] + Sulfathiazole Glucuronide [cytosol]

990. beta-glucuronidase reaction product export Sulfathiazole, periplasmatic
   Sulfathiazole [cytosol] → Sulfathiazole [periplasm]

991. Sulfathiazole diffusion extracellular to periplasm
   Sulfathiazole [extracellular space] ⇌ Sulfathiazole [periplasm]

992. Siroheme diffusion extracellular to periplasm
   Siroheme [extracellular space] ⇌ Siroheme [periplasm]

993. Siroheme transport via ABC system, periplasmatic
   ATP [cytosol] + Water [cytosol] + Siroheme [periplasm] → ADP [cytosol] + proton [cytosol] + hydrogenphosphate [cytosol] + Siroheme [cytosol]

994. simvastatin-acyl-glucuronide diffusion extracellular to periplasm
   simvastatin-acyl-glucuronide [extracellular space] ⇌ simvastatin-acyl-glucuronide [periplasm]

995. Glucuronate transport in via proton symport simvastatin-acyl-glucuronide, periplasmatic
   proton [periplasm] + simvastatin-acyl-glucuronide [periplasm] → proton [cytosol] + simvastatin-acyl-glucuronide [cytosol]

996. 2-Sulfamoylacetylphenol Glucuronide diffusion extracellular to periplasm
   2-Sulfamoylacetylphenol Glucuronide [extracellular space] ⇌ 2-Sulfamoylacetylphenol Glucuronide [periplasm]

997. Glucuronate transport in via proton symport 2-Sulfamoylacetylphenol Glucuronide, periplasmatic
   proton [periplasm] + 2-Sulfamoylacetylphenol Glucuronide [periplasm] → proton [cytosol] + 2-Sulfamoylacetylphenol Glucuronide [cytosol]

998. beta-glucuronidase reaction product export 2-Sulfamoylacetylphenol, periplasmatic
   2-Sulfamoylacetylphenol [cytosol] → 2-Sulfamoylacetylphenol [periplasm]

999. 2-Sulfamoylacetylphenol diffusion extracellular to periplasm
   2-Sulfamoylacetylphenol [extracellular space] ⇌ 2-Sulfamoylacetylphenol [periplasm]

1000. beta-glucuronidase reaction product export simvastatin dihydroxy acid form, periplasmatic
   simvastatin dihydroxy acid form [cytosol] → simvastatin dihydroxy acid form [periplasm]

1001. simvastatin dihydroxy acid form diffusion extracellular to periplasm
   simvastatin dihydroxy acid form [extracellular space] ⇌ simvastatin dihydroxy acid form [periplasm]

1002. SN38 glucuronide diffusion extracellular to periplasm
   SN38 glucuronide [extracellular space] ⇌ SN38 glucuronide [periplasm]

1003. Glucuronate transport in via proton symport SN38 glucuronide, periplasmatic
   proton [periplasm] + SN38 glucuronide [periplasm] → proton [cytosol] + SN38 glucuronide [cytosol]

1004. beta-glucuronidase reaction product export SN-38 (active metabolite of irinotecan), periplasmatic
   SN-38 [cytosol] → SN-38 [periplasm]

1005. SN-38 diffusion extracellular to periplasm
   SN-38 [extracellular space] ⇌ SN-38 [periplasm]

1006. sulfate diffusion extracellular to periplasm
   sulfate [extracellular space] ⇌ sulfate [periplasm]

1007. sulfate transport in via proton symport, periplasmatic
   proton [periplasm] + sulfate [periplasm] ⇌ proton [cytosol] + sulfate [cytosol]

1008. sulfate transport via ABC system, periplasmatic, EC 3.6.3.25
   ATP [cytosol] + Water [cytosol] + sulfate [periplasm] → ADP [cytosol] + proton [cytosol] + hydrogenphosphate [cytosol] + sulfate [cytosol]

1009. Spermidine diffusion extracellular to periplasm
   Spermidine [extracellular space] ⇌ Spermidine [periplasm]

1010. spermidine transport via ABC system, periplasmatic, EC 3.6.3.31
   ATP [cytosol] + Water [cytosol] + Spermidine [periplasm] → ADP [cytosol] + proton [cytosol] + hydrogenphosphate [cytosol] + Spermidine [cytosol]

1011. Sulfinpyrazone Glucuronide diffusion extracellular to periplasm
   Sulfinpyrazone Glucuronide [extracellular space] ⇌ Sulfinpyrazone Glucuronide [periplasm]

1012. Glucuronate transport in via proton symport Sulfinpyrazone Glucuronide, periplasmatic
   proton [periplasm] + Sulfinpyrazone Glucuronide [periplasm] → proton [cytosol] + Sulfinpyrazone Glucuronide [cytosol]

1013. Sulfinpyrazone Sulfone Glucuronide diffusion extracellular to periplasm
   Sulfinpyrazone Sulfone Glucuronide [extracellular space] ⇌ Sulfinpyrazone Sulfone Glucuronide [periplasm]

1014. Glucuronate transport in via proton symport Sulfinpyrazone Sulfone Glucuronide, periplasmatic
   proton [periplasm] + Sulfinpyrazone Sulfone Glucuronide [periplasm] → proton [cytosol] + Sulfinpyrazone Sulfone Glucuronide [cytosol]

1015. beta-glucuronidase reaction product export Sulfinpyrazone Sulfone, periplasmatic
   Sulfinpyrazone Sulfone [cytosol] → Sulfinpyrazone Sulfone [periplasm]

1016. Sulfinpyrazone Sulfone diffusion extracellular to periplasm
   Sulfinpyrazone Sulfone [extracellular space] ⇌ Sulfinpyrazone Sulfone [periplasm]

1017. beta-glucuronidase reaction product export Sulfinpyrazone, periplasmatic
   Sulfinpyrazone [cytosol] → Sulfinpyrazone [periplasm]

1018. Sulfinpyrazone diffusion extracellular to periplasm
   Sulfinpyrazone [extracellular space] ⇌ Sulfinpyrazone [periplasm]

1019. Sitagliptin M3 (Ether Glucuronide Conjugate Of A Hydroxylated Derivative) diffusion extracellular to periplasm
   Sitagliptin M3 (Ether Glucuronide Conjugate Of A Hydroxylated Derivative) [extracellular space] ⇌ Sitagliptin M3 (Ether Glucuronide Conjugate Of A Hydroxylated Derivative) [periplasm]

1020. Glucuronate transport in via proton symport Sitagliptin M3 (Ether Glucuronide Conjugate Of A Hydroxylated Derivative), periplasm... <Preview truncated at 128 characters>
   proton [periplasm] + Sitagliptin M3 (Ether Glucuronide Conjugate Of A Hydroxylated Derivative) [periplasm] → proton [cytosol] + Sitagliptin M3 (Ether Glucuronide Conjugate Of A Hydroxylated Derivative) [cytosol]

1021. Sitagliptin M4 (N-Carbomyl Glucuronide Conjugate) diffusion extracellular to periplasm
   Sitagliptin M4 (N-Carbomyl Glucuronide Conjugate) [extracellular space] ⇌ Sitagliptin M4 (N-Carbomyl Glucuronide Conjugate) [periplasm]

1022. Glucuronate transport in via proton symport Sitagliptin M4 (N-Carbomyl Glucuronide Conjugate), periplasmatic
   proton [periplasm] + Sitagliptin M4 (N-Carbomyl Glucuronide Conjugate) [periplasm] → proton [cytosol] + Sitagliptin M4 (N-Carbomyl Glucuronide Conjugate) [cytosol]

1023. beta-glucuronidase reaction product export Sitagliptin, periplasmatic
   Sitagliptin [cytosol] → Sitagliptin [periplasm]

1024. Sitagliptin diffusion extracellular to periplasm
   Sitagliptin [extracellular space] ⇌ Sitagliptin [periplasm]

1025. Stachyose diffusion extracellular to periplasm
   Stachyose [extracellular space] ⇌ Stachyose [periplasm]

1026. stachyose transport via ABC system (import), periplasmatic
   ATP [cytosol] + Water [cytosol] + Stachyose [periplasm] → ADP [cytosol] + proton [cytosol] + hydrogenphosphate [cytosol] + Stachyose [cytosol]

1027. Sucrose diffusion extracellular to periplasm
   Sucrose [extracellular space] ⇌ Sucrose [periplasm]

1028. sucrose transport via PEP:Pyr PTS, periplasmatic
   Phosphoenolpyruvate [cytosol] + Sucrose [periplasm] → Pyruvate [cytosol] + Sucrose 6-phosphate [cytosol]

1029. sulfoacetate diffusion extracellular to periplasm
   sulfoacetate [extracellular space] ⇌ sulfoacetate [periplasm]

1030. sulfoacetate transport via ABC system, periplasmatic
   ATP [cytosol] + Water [cytosol] + sulfoacetate [periplasm] → ADP [cytosol] + proton [cytosol] + hydrogenphosphate [cytosol] + sulfoacetate [cytosol]

1031. S-4-Hydroxywarfarin Glucuronate diffusion extracellular to periplasm
   S-4-Hydroxywarfarin Glucuronate [extracellular space] ⇌ S-4-Hydroxywarfarin Glucuronate [periplasm]

1032. Glucuronate transport in via proton symport S-4-Hydroxywarfarin Glucuronate, periplasmatic
   S-4-Hydroxywarfarin Glucuronate [periplasm] + proton [periplasm] → S-4-Hydroxywarfarin Glucuronate [cytosol] + proton [cytosol]

1033. beta-glucuronidase reaction product export S-4-Hydroxywarfarin, periplasmatic
   S-4-Hydroxywarfarin [cytosol] → S-4-Hydroxywarfarin [periplasm]

1034. S-4-Hydroxywarfarin diffusion extracellular to periplasm
   S-4-Hydroxywarfarin [extracellular space] ⇌ S-4-Hydroxywarfarin [periplasm]

1035. S-6-Hydroxywarfarin Glucuronate diffusion extracellular to periplasm
   S-6-Hydroxywarfarin Glucuronate [extracellular space] ⇌ S-6-Hydroxywarfarin Glucuronate [periplasm]

1036. Glucuronate transport in via proton symport S-6-Hydroxywarfarin Glucuronate, periplasmatic
   S-6-Hydroxywarfarin Glucuronate [periplasm] + proton [periplasm] → S-6-Hydroxywarfarin Glucuronate [cytosol] + proton [cytosol]

1037. beta-glucuronidase reaction product export S-6-Hydroxywarfarin, periplasmatic
   S-6-Hydroxywarfarin [cytosol] → S-6-Hydroxywarfarin [periplasm]

1038. S-6-Hydroxywarfarin diffusion extracellular to periplasm
   S-6-Hydroxywarfarin [extracellular space] ⇌ S-6-Hydroxywarfarin [periplasm]

1039. D-Tagaturonate diffusion extracellular to periplasm
   D-Tagaturonate [extracellular space] ⇌ D-Tagaturonate [periplasm]

1040. D-Tagaturonate transport via ABC system, periplasmatic
   ATP [cytosol] + Water [cytosol] + D-Tagaturonate [periplasm] → ADP [cytosol] + proton [cytosol] + hydrogenphosphate [cytosol] + D-Tagaturonate [cytosol]

1041. N-(2-Methyl-3-Chlorophenyl)-Anthranilic Acid diffusion extracellular to periplasm
   N-(2-Methyl-3-Chlorophenyl)-Anthranilic Acid [extracellular space] ⇌ N-(2-Methyl-3-Chlorophenyl)-Anthranilic Acid [periplasm]

1042. Glucuronate transport in via proton symport N-(2-Methyl-3-Chlorophenyl)-Anthranilic Acid, periplasmatic
   proton [periplasm] + N-(2-Methyl-3-Chlorophenyl)-Anthranilic Acid [periplasm] → proton [cytosol] + N-(2-Methyl-3-Chlorophenyl)-Anthranilic Acid [cytosol]

1043. Taurine diffusion extracellular to periplasm
   Taurine [extracellular space] ⇌ Taurine [periplasm]

1044. taurine transport via ABC system, periplasmatic, EC 3.6.3.36
   ATP [cytosol] + Water [cytosol] + Taurine [periplasm] → ADP [cytosol] + proton [cytosol] + hydrogenphosphate [cytosol] + Taurine [cytosol]

1045. Taurocholate diffusion extracellular to periplasm
   taurocholate [extracellular space] ⇌ taurocholate [periplasm]

1046. taurochenodeoxycholate diffusion extracellular to periplasm
   taurochenodeoxycholate [extracellular space] ⇌ taurochenodeoxycholate [periplasm]

1047. Taurodeoxycholic acid diffusion extracellular to periplasm
   Taurodeoxycholic acid [extracellular space] ⇌ Taurodeoxycholic acid [periplasm]

1048. Troglitazone Glucuronide diffusion extracellular to periplasm
   Troglitazone Glucuronide [extracellular space] ⇌ Troglitazone Glucuronide [periplasm]

1049. Glucuronate transport in via proton symport Troglitazone Glucuronide, periplasmatic
   proton [periplasm] + Troglitazone Glucuronide [periplasm] → proton [cytosol] + Troglitazone Glucuronide [cytosol]

1050. beta-glucuronidase reaction product export Troglitazone, periplasmatic
   Troglitazone [cytosol] → Troglitazone [periplasm]

1051. Troglitazone diffusion extracellular to periplasm
   Troglitazone [extracellular space] ⇌ Troglitazone [periplasm]

1052. Tetrahydrofolate secretion, periplasmatic
   5,6,7,8-Tetrahydrofolate [cytosol] → 5,6,7,8-Tetrahydrofolate [periplasm]

1053. 5,6,7,8-Tetrahydrofolate diffusion extracellular to periplasm
   5,6,7,8-Tetrahydrofolate [extracellular space] ⇌ 5,6,7,8-Tetrahydrofolate [periplasm]

1054. Thiamin diffusion extracellular to periplasm
   Thiamin [extracellular space] ⇌ Thiamin [periplasm]

1055. thiamine transport via ABC system, periplasmatic
   ATP [cytosol] + Water [cytosol] + Thiamin [periplasm] → ADP [cytosol] + proton [cytosol] + hydrogenphosphate [cytosol] + Thiamin [cytosol]

1056. Thiamine export via diffusion, periplasmatic
   Thiamin [cytosol] → Thiamin [periplasm]

1057. L-threonine diffusion extracellular to periplasm
   L-threonine [extracellular space] ⇌ L-threonine [periplasm]

1058. L-threonine reversible transport via proton symport, periplasmatic
   proton [periplasm] + L-threonine [periplasm] ⇌ proton [cytosol] + L-threonine [cytosol]

1059. beta-glucuronidase reaction product export thiomethyl-sulphoxide-conjugate-acetaminophen, periplasmatic
   thiomethyl-sulphoxide-conjugate-acetaminophen [cytosol] → thiomethyl-sulphoxide-conjugate-acetaminophen [periplasm]

1060. thiomethyl-sulphoxide-conjugate-acetaminophen diffusion extracellular to periplasm
   thiomethyl-sulphoxide-conjugate-acetaminophen [extracellular space] ⇌ thiomethyl-sulphoxide-conjugate-acetaminophen [periplasm]

1061. Thymidine diffusion extracellular to periplasm
   Thymidine [extracellular space] ⇌ Thymidine [periplasm]

1062. Thymidine Transport in via Proton Symport Reversible, periplasmatic
   proton [periplasm] + Thymidine [periplasm] ⇌ proton [cytosol] + Thymidine [cytosol]

1063. Thymidine Transport in via Sodium Symport, periplasmatic
   Sodium [periplasm] + Thymidine [periplasm] → Sodium [cytosol] + Thymidine [cytosol]

1064. beta-glucuronidase reaction product export Tolfenamic Acid 1A, periplasmatic
   Tolfenamic Acid 1A [cytosol] → Tolfenamic Acid 1A [periplasm]

1065. Tolfenamic Acid 1A diffusion extracellular to periplasm
   Tolfenamic Acid 1A [extracellular space] ⇌ Tolfenamic Acid 1A [periplasm]

1066. beta-glucuronidase reaction product export Tolfenamic Acid 1B, periplasmatic
   Tolfenamic Acid 1B [cytosol] → Tolfenamic Acid 1B [periplasm]

1067. Tolfenamic Acid 1B diffusion extracellular to periplasm
   Tolfenamic Acid 1B [extracellular space] ⇌ Tolfenamic Acid 1B [periplasm]

1068. beta-glucuronidase reaction product export Tolfenamic Acid 1X, periplasmatic
   Tolfenamic Acid 1X [cytosol] → Tolfenamic Acid 1X [periplasm]

1069. Tolfenamic Acid 1X diffusion extracellular to periplasm
   Tolfenamic Acid 1X [extracellular space] ⇌ Tolfenamic Acid 1X [periplasm]

1070. beta-glucuronidase reaction product export Tolfenamic Acid 2A, periplasmatic
   Tolfenamic Acid 2A [cytosol] → Tolfenamic Acid 2A [periplasm]

1071. Tolfenamic Acid 2A diffusion extracellular to periplasm
   Tolfenamic Acid 2A [extracellular space] ⇌ Tolfenamic Acid 2A [periplasm]

1072. beta-glucuronidase reaction product export Tolfenamic Acid 2, periplasmatic
   Tolfenamic Acid 2 [cytosol] → Tolfenamic Acid 2 [periplasm]

1073. Tolfenamic Acid 2 diffusion extracellular to periplasm
   Tolfenamic Acid 2 [extracellular space] ⇌ Tolfenamic Acid 2 [periplasm]

1074. beta-glucuronidase reaction product export Tolfenamic Acid 3, periplasmatic
   Tolfenamic Acid 3 [cytosol] → Tolfenamic Acid 3 [periplasm]

1075. Tolfenamic Acid 3 diffusion extracellular to periplasm
   Tolfenamic Acid 3 [extracellular space] ⇌ Tolfenamic Acid 3 [periplasm]

1076. beta-glucuronidase reaction product export Tolfenamic Acid 4, periplasmatic
   Tolfenamic Acid 4 [cytosol] → Tolfenamic Acid 4 [periplasm]

1077. Tolfenamic Acid 4 diffusion extracellular to periplasm
   Tolfenamic Acid 4 [extracellular space] ⇌ Tolfenamic Acid 4 [periplasm]

1078. N-(2-Hydroxymethyl-3-Chlorophenyl)-Anthranilic Acid  diffusion extracellular to periplasm
   N-(2-Hydroxymethyl-3-Chlorophenyl)-Anthranilic Acid [extracellular space] ⇌ N-(2-Hydroxymethyl-3-Chlorophenyl)-Anthranilic Acid [periplasm]

1079. Glucuronate transport in via proton symport N-(2-Hydroxymethyl-3-Chlorophenyl)-Anthranilic Acid, periplasmatic
   proton [periplasm] + N-(2-Hydroxymethyl-3-Chlorophenyl)-Anthranilic Acid [periplasm] → proton [cytosol] + N-(2-Hydroxymethyl-3-Chlorophenyl)-Anthranilic Acid [cytosol]

1080. N-(2-Hydroxymethyl-3-Chloro-4-Hydroxyphenyl)-Anthranilic Acid  diffusion extracellular to periplasm
   N-(2-Hydroxymethyl-3-Chloro-4-Hydroxyphenyl)-Anthranilic Acid [extracellular space] ⇌ N-(2-Hydroxymethyl-3-Chloro-4-Hydroxyphenyl)-Anthranilic Acid [periplasm]

1081. Glucuronate transport in via proton symport N-(2-Hydroxymethyl-3-Chloro-4-Hydroxyphenyl)-Anthranilic Acid, periplasmatic
   proton [periplasm] + N-(2-Hydroxymethyl-3-Chloro-4-Hydroxyphenyl)-Anthranilic Acid [periplasm] → proton [cytosol] + N-(2-Hydroxymethyl-3-Chloro-4-Hydroxyphenyl)-Anthranilic Acid [cytosol]

1082. N-(2-Formyl-3-Chlorophenyl) Anthranilic Acid  diffusion extracellular to periplasm
   N-(2-Formyl-3-Chlorophenyl) Anthranilic Acid [extracellular space] ⇌ N-(2-Formyl-3-Chlorophenyl) Anthranilic Acid [periplasm]

1083. Glucuronate transport in via proton symport N-(2-Formyl-3-Chlorophenyl) Anthranilic Acid, periplasmatic
   proton [periplasm] + N-(2-Formyl-3-Chlorophenyl) Anthranilic Acid [periplasm] → proton [cytosol] + N-(2-Formyl-3-Chlorophenyl) Anthranilic Acid [cytosol]

1084. Tolfenamic Acid M4A diffusion extracellular to periplasm
   Tolfenamic Acid M4A [extracellular space] ⇌ Tolfenamic Acid M4A [periplasm]

1085. Glucuronate transport in via proton symport Tolfenamic Acid M4A, periplasmatic
   proton [periplasm] + Tolfenamic Acid M4A [periplasm] → proton [cytosol] + Tolfenamic Acid M4A [cytosol]

1086. N-(2-Methyl-3- Chloro-4-Hydroxyphenyl)-Anthranilic Acid  diffusion extracellular to periplasm
   N-(2-Methyl-3- Chloro-4-Hydroxyphenyl)-Anthranilic Acid [extracellular space] ⇌ N-(2-Methyl-3- Chloro-4-Hydroxyphenyl)-Anthranilic Acid [periplasm]

1087. Glucuronate transport in via proton symport N-(2-Methyl-3- Chloro-4-Hydroxyphenyl)-Anthranilic Acid, periplasmatic
   proton [periplasm] + N-(2-Methyl-3- Chloro-4-Hydroxyphenyl)-Anthranilic Acid [periplasm] → proton [cytosol] + N-(2-Methyl-3- Chloro-4-Hydroxyphenyl)-Anthranilic Acid [cytosol]

1088. Tolfenamic Acid M5A diffusion extracellular to periplasm
   Tolfenamic Acid M5A [extracellular space] ⇌ Tolfenamic Acid M5A [periplasm]

1089. Glucuronate transport in via proton symport Tolfenamic Acid M5A, periplasmatic
   proton [periplasm] + Tolfenamic Acid M5A [periplasm] → proton [cytosol] + Tolfenamic Acid M5A [cytosol]

1090. Tolfenamic Acid M5B diffusion extracellular to periplasm
   Tolfenamic Acid M5B [extracellular space] ⇌ Tolfenamic Acid M5B [periplasm]

1091. Glucuronate transport in via proton symport Tolfenamic Acid M5B, periplasmatic
   proton [periplasm] + Tolfenamic Acid M5B [periplasm] → proton [cytosol] + Tolfenamic Acid M5B [cytosol]

1092. N-(2-Methyl-3-Chloro-5-Hydroxyphenyl)-Anthranilic Acid  diffusion extracellular to periplasm
   N-(2-Methyl-3-Chloro-5-Hydroxyphenyl)-Anthranilic Acid [extracellular space] ⇌ N-(2-Methyl-3-Chloro-5-Hydroxyphenyl)-Anthranilic Acid [periplasm]

1093. Glucuronate transport in via proton symport N-(2-Methyl-3-Chloro-5-Hydroxyphenyl)-Anthranilic Acid, periplasmatic
   proton [periplasm] + N-(2-Methyl-3-Chloro-5-Hydroxyphenyl)-Anthranilic Acid [periplasm] → proton [cytosol] + N-(2-Methyl-3-Chloro-5-Hydroxyphenyl)-Anthranilic Acid [cytosol]

1094. beta-glucuronidase reaction product export N-(2-Methyl-3-Chloro-5-Hydroxyphenyl)-Anthranilic Acid, periplasmatic
   N-(2-Methyl-3-Chloro-5-Hydroxyphenyl)-Anthranilic Acid [cytosol] → N-(2-Methyl-3-Chloro-5-Hydroxyphenyl)-Anthranilic Acid [periplasm]

1095. N-(2-Carboxy-3-Chlorophenyl)-Anthranilic Acid  diffusion extracellular to periplasm
   N-(2-Carboxy-3-Chlorophenyl)-Anthranilic Acid [extracellular space] ⇌ N-(2-Carboxy-3-Chlorophenyl)-Anthranilic Acid [periplasm]

1096. Glucuronate transport in via proton symport N-(2-Carboxy-3-Chlorophenyl)-Anthranilic Acid, periplasmatic
   proton [periplasm] + N-(2-Carboxy-3-Chlorophenyl)-Anthranilic Acid [periplasm] → proton [cytosol] + N-(2-Carboxy-3-Chlorophenyl)-Anthranilic Acid [cytosol]

1097. N-(2-Methyl-3-Chloro-4-Metoxyphenyl)-Anthranilic Acid  diffusion extracellular to periplasm
   N-(2-Methyl-3-Chloro-4-Metoxyphenyl)-Anthranilic Acid [extracellular space] ⇌ N-(2-Methyl-3-Chloro-4-Metoxyphenyl)-Anthranilic Acid [periplasm]

1098. Glucuronate transport in via proton symport N-(2-Methyl-3-Chloro-4-Metoxyphenyl)-Anthranilic Acid, periplasmatic
   proton [periplasm] + N-(2-Methyl-3-Chloro-4-Metoxyphenyl)-Anthranilic Acid [periplasm] → proton [cytosol] + N-(2-Methyl-3-Chloro-4-Metoxyphenyl)-Anthranilic Acid [cytosol]

1099. beta-glucuronidase reaction product export Tolfenamic Acid, periplasmatic
   Tolfenamic Acid [cytosol] → Tolfenamic Acid [periplasm]

1100. Tolfenamic Acid diffusion extracellular to periplasm
   Tolfenamic Acid [extracellular space] ⇌ Tolfenamic Acid [periplasm]

1101. Telmisartan Glucuronide diffusion extracellular to periplasm
   Telmisartan Glucuronide [extracellular space] ⇌ Telmisartan Glucuronide [periplasm]

1102. Glucuronate transport in via proton symport Telmisartan Glucuronide, periplasmatic
   proton [periplasm] + Telmisartan Glucuronide [periplasm] → proton [cytosol] + Telmisartan Glucuronide [cytosol]

1103. beta-glucuronidase reaction product export Telmisartan, periplasmatic
   Telmisartan [cytosol] → Telmisartan [periplasm]

1104. Telmisartan diffusion extracellular to periplasm
   Telmisartan [extracellular space] ⇌ Telmisartan [periplasm]

1105. beta-glucuronidase reaction product export thiomethyl-conjugate-acetaminophen, periplasmatic
   thiomethyl-conjugate-acetaminophen [cytosol] → thiomethyl-conjugate-acetaminophen [periplasm]

1106. thiomethyl-conjugate-acetaminophen diffusion extracellular to periplasm
   thiomethyl-conjugate-acetaminophen [extracellular space] ⇌ thiomethyl-conjugate-acetaminophen [periplasm]

1107. Trimethylamine N-oxide diffusion extracellular to periplasm
   Trimethylamine N-oxide [extracellular space] ⇌ Trimethylamine N-oxide [periplasm]

1108. trimethylamine diffusion extracellular to periplasm
   trimethylamine [extracellular space] ⇌ trimethylamine [periplasm]

1109. Tolcapone N-Acetyl Amino Glucuronide diffusion extracellular to periplasm
   Tolcapone N-Acetyl Amino Glucuronide [extracellular space] ⇌ Tolcapone N-Acetyl Amino Glucuronide [periplasm]

1110. Glucuronate transport in via proton symport Tolcapone N-Acetyl Amino Glucuronide, periplasmatic
   proton [periplasm] + Tolcapone N-Acetyl Amino Glucuronide [periplasm] → proton [cytosol] + Tolcapone N-Acetyl Amino Glucuronide [cytosol]

1111. beta-glucuronidase reaction product export Tolcapone N-Acetyl Amino Metabolite, periplasmatic
   Tolcapone N-Acetyl Amino Metabolite [cytosol] → Tolcapone N-Acetyl Amino Metabolite [periplasm]

1112. Tolcapone N-Acetyl Amino Metabolite diffusion extracellular to periplasm
   Tolcapone N-Acetyl Amino Metabolite [extracellular space] ⇌ Tolcapone N-Acetyl Amino Metabolite [periplasm]

1113. Tolcapone Amine Glucuronide diffusion extracellular to periplasm
   Tolcapone Amine Glucuronide [extracellular space] ⇌ Tolcapone Amine Glucuronide [periplasm]

1114. Glucuronate transport in via proton symport Tolcapone Amine Glucuronide, periplasmatic
   proton [periplasm] + Tolcapone Amine Glucuronide [periplasm] → proton [cytosol] + Tolcapone Amine Glucuronide [cytosol]

1115. beta-glucuronidase reaction product export Tolcapone Amine Derivative, periplasmatic
   Tolcapone Amine Derivative [cytosol] → Tolcapone Amine Derivative [periplasm]

1116. Tolcapone Amine Derivative diffusion extracellular to periplasm
   Tolcapone Amine Derivative [extracellular space] ⇌ Tolcapone Amine Derivative [periplasm]

1117. Tolcapone 3-Beta-D-Glucuronide diffusion extracellular to periplasm
   Tolcapone 3-Beta-D-Glucuronide [extracellular space] ⇌ Tolcapone 3-Beta-D-Glucuronide [periplasm]

1118. Glucuronate transport in via proton symport Tolcapone 3-Beta-D-Glucuronide, periplasmatic
   proton [periplasm] + Tolcapone 3-Beta-D-Glucuronide [periplasm] → proton [cytosol] + Tolcapone 3-Beta-D-Glucuronide [cytosol]

1119. beta-glucuronidase reaction product export Tolcapone?Ñ?è, periplasmatic
   Tolcapone [cytosol] → Tolcapone [periplasm]

1120. Tolcapone?Ñ?è diffusion extracellular to periplasm
   Tolcapone [extracellular space] ⇌ Tolcapone [periplasm]

1121. beta-glucuronidase reaction product export Tempol Hydroxylamine, periplasmatic
   Tempol Hydroxylamine [cytosol] → Tempol Hydroxylamine [periplasm]

1122. Tempol Hydroxylamine diffusion extracellular to periplasm
   Tempol Hydroxylamine [extracellular space] ⇌ Tempol Hydroxylamine [periplasm]

1123. Tempol 1-O-Glucuronide And 4-O-Glucoside diffusion extracellular to periplasm
   Tempol 1-O-Glucuronide And 4-O-Glucoside [extracellular space] ⇌ Tempol 1-O-Glucuronide And 4-O-Glucoside [periplasm]

1124. Glucuronate transport in via proton symport Tempol 1-O-Glucuronide And 4-O-Glucoside, periplasmatic
   proton [periplasm] + Tempol 1-O-Glucuronide And 4-O-Glucoside [periplasm] → proton [cytosol] + Tempol 1-O-Glucuronide And 4-O-Glucoside [cytosol]

1125. Tempol 4-O-Glucuronide diffusion extracellular to periplasm
   Tempol 4-O-Glucuronide [extracellular space] ⇌ Tempol 4-O-Glucuronide [periplasm]

1126. Glucuronate transport in via proton symport Tempol 4-O-Glucuronide, periplasmatic
   proton [periplasm] + Tempol 4-O-Glucuronide [periplasm] → proton [cytosol] + Tempol 4-O-Glucuronide [cytosol]

1127. beta-glucuronidase reaction product export Tempol 4-O-Glucoside, periplasmatic
   Tempol 4-O-Glucoside [cytosol] → Tempol 4-O-Glucoside [periplasm]

1128. Tempol 4-O-Glucoside diffusion extracellular to periplasm
   Tempol 4-O-Glucoside [extracellular space] ⇌ Tempol 4-O-Glucoside [periplasm]

1129. Trehalose diffusion extracellular to periplasm
   Trehalose [extracellular space] ⇌ Trehalose [periplasm]

1130. trehalose transport via PEP:Pyr PTS, periplasmatic, EC 2.7.1.69
   Phosphoenolpyruvate [cytosol] + Trehalose [periplasm] → Pyruvate [cytosol] + alpha,alpha-Trehalose 6-phosphate [cytosol]

1131. L-tryptophan diffusion extracellular to periplasm
   L-tryptophan [extracellular space] ⇌ L-tryptophan [periplasm]

1132. L-tryptophan reversible transport via proton symport, periplasmatic
   proton [periplasm] + L-tryptophan [periplasm] ⇌ proton [cytosol] + L-tryptophan [cytosol]

1133. thiomethyl-sulphoxide-acetaminophen-glucuronide diffusion extracellular to periplasm
   thiomethyl-sulphoxide-acetaminophen-glucuronide [extracellular space] ⇌ thiomethyl-sulphoxide-acetaminophen-glucuronide [periplasm]

1134. Glucuronate transport in via proton symport thiomethyl-sulphoxide-acetaminophen-glucuronide, periplasmatic
   proton [periplasm] + thiomethyl-sulphoxide-acetaminophen-glucuronide [periplasm] → proton [cytosol] + thiomethyl-sulphoxide-acetaminophen-glucuronide [cytosol]

1135. thiosulfate(2-) diffusion extracellular to periplasm
   thiosulfate(2-) [extracellular space] ⇌ thiosulfate(2-) [periplasm]

1136. thiosulfate transport via ABC system, periplasmatic, EC 3.6.3.25
   ATP [cytosol] + Water [cytosol] + thiosulfate(2-) [periplasm] → ADP [cytosol] + proton [cytosol] + hydrogenphosphate [cytosol] + thiosulfate(2-) [cytosol]

1137. tetradecanoate (n-C14:0) diffusion extracellular to periplasm
   tetradecanoate (n-C14:0) [extracellular space] ⇌ tetradecanoate (n-C14:0) [periplasm]

1138. Tetradecanoate transport via proton symport, periplasmatic
   proton [periplasm] + tetradecanoate (n-C14:0) [periplasm] → proton [cytosol] + tetradecanoate (n-C14:0) [cytosol]

1139. L-tyrosine diffusion extracellular to periplasm
   L-tyrosine [extracellular space] ⇌ L-tyrosine [periplasm]

1140. L-tyrosine reversible transport via proton symport, periplasmatic
   proton [periplasm] + L-tyrosine [periplasm] ⇌ proton [cytosol] + L-tyrosine [cytosol]

1141. uracil diffusion extracellular to periplasm
   uracil [extracellular space] ⇌ uracil [periplasm]

1142. uracil transport in via proton symport, periplasmatic
   proton [periplasm] + uracil [periplasm] → proton [cytosol] + uracil [cytosol]

1143. Uridine diffusion extracellular to periplasm
   Uridine [extracellular space] ⇌ Uridine [periplasm]

1144. Uridine Transport in via Proton Symport Reversible, periplasmatic
   proton [periplasm] + Uridine [periplasm] ⇌ proton [cytosol] + Uridine [cytosol]

1145. Uridine Transport in via Sodium Symport, periplasmatic
   Sodium [periplasm] + Uridine [periplasm] → Sodium [cytosol] + Uridine [cytosol]

1146. L-valine diffusion extracellular to periplasm
   L-valine [extracellular space] ⇌ L-valine [periplasm]

1147. L-valine transport via ABC system, periplasmatic
   ATP [cytosol] + Water [cytosol] + L-valine [periplasm] → ADP [cytosol] + proton [cytosol] + hydrogenphosphate [cytosol] + L-valine [cytosol]

1148. L-valine reversible transport via proton symport, periplasmatic
   proton [periplasm] + L-valine [periplasm] ⇌ proton [cytosol] + L-valine [cytosol]

1149. Xanthine diffusion extracellular to periplasm
   Xanthine [extracellular space] ⇌ Xanthine [periplasm]

1150. xanthine transport in via proton symport, periplasmatic
   proton [periplasm] + Xanthine [periplasm] → proton [cytosol] + Xanthine [cytosol]

1151. xanthosine diffusion extracellular to periplasm
   xanthosine [extracellular space] ⇌ xanthosine [periplasm]

1152. Xanthosine transport via proton symport (periplasm), periplasmatic
   proton [periplasm] + xanthosine [periplasm] ⇌ proton [cytosol] + xanthosine [cytosol]

1153. aldehydo-D-xylose diffusion extracellular to periplasm
   aldehydo-D-xylose [extracellular space] ⇌ aldehydo-D-xylose [periplasm]

1154. D-xylose transport via ABC system, periplasmatic
   ATP [cytosol] + Water [cytosol] + aldehydo-D-xylose [periplasm] → ADP [cytosol] + proton [cytosol] + hydrogenphosphate [cytosol] + aldehydo-D-xylose [cytosol]

Subsystem: Transport, periplasmatic